CoA catabolism in Homo sapiens
Subsystem of matlab (sysbiolux/ISB705MetabolicNetworkModeling), a genome-scale metabolic model of Homo sapiens. It holds 4 reactions and 7 genes.

reaction | equation | compartment | EC | gene rule | PMID
Lysosomal Acid Phosphorylase (CoA) | H2O + CoA → Orthophosphate + Dephospho Coenzyme A | lysosome | 3.1.3.2 | ACP2 or ACP3 or ACP6 or ACP5 | 11923312, 11994049
Phosphatase (Pan4P) | H2O + Pantetheine 4-Phosphate → Orthophosphate + Pantetheine | cytosol | 3.1.3.- | - | 11923312
(R)-Pantetheine Amidohydrolase | H2O + Pantetheine → (R)-Pantothenate + Cysteamine | cytosol | 3.5.1.92 | (VNN1 and VNN2 and VNN3P) or (VNN1 and VNN2 and VNN3P) or (VNN1 and VNN2 and VNN3P) or (VNN1 and VNN3P and VNN2) or (VNN2 and VNN1 and VNN3P) or (VNN1 and VNN3P and VNN2) | 10567687, 11491533
Lysosomal Acid Phosphorylase (CoA) | H2O + CoA → Orthophosphate + Dephospho Coenzyme A | extracellular space | - | - | -